A KEGG organism pathway
Organism: Cereibacter sphaeroides ATCC 17025 (Prokaryotes > Bacteria > Alphaproteobacteria > Cereibacter)
Derived from the reference map by orthology, which does not show that the pathway is active here.

Genes:
* Rsph17025_1640: flagellar hook-basal body complex subunit FliE [K02408]
* Rsph17025_2602: hypothetical protein [K02408]
* Rsph17025_1641: flagellar M-ring protein FliF [K02409]
* Rsph17025_2745: flagellar M-ring protein FliF [K02409]
* Rsph17025_1642: flagellar motor switch protein FliG [K02410]
* Rsph17025_2274: flagellar motor switch protein FliG [K02410]
* Rsph17025_1643: hypothetical protein [K02411]
* Rsph17025_2599: ATPase, FliI/YscN family [K02412; EC 7.4.2.8]
* Rsph17025_1644: ATPase, FliI/YscN family [K02412; EC 7.4.2.8]
* Rsph17025_1646: flagellar hook-length control protein [K02414]
* Rsph17025_1647: flagellar basal body-associated protein FliL [K02415]
* Rsph17025_2746: flagellar basal body-associated protein FliL [K02415]
* Rsph17025_1648: surface presentation of antigens (SPOA) protein [K02416]
* Rsph17025_1475: surface presentation of antigens (SPOA) protein [K02416]
* Rsph17025_1649: flagellar motor switch protein FliN [K02417]
* Rsph17025_2743: surface presentation of antigens (SPOA) protein [K02417]
* Rsph17025_1650: hypothetical protein [K02418]
* Rsph17025_1651: flagellar biosynthetic protein FliP [K02419]
* Rsph17025_2742: flagellar biosynthetic protein FliP [K02419]
* Rsph17025_1652: flagellar biosynthetic protein FliQ [K02420]
* Rsph17025_2603: export protein FliQ, family 3 [K02420]
* Rsph17025_1653: flagellar biosynthetic protein FliR [K02421]
* Rsph17025_2612: type III secretion system inner membrane R protein [K02421]
* Rsph17025_1618: flagellar biosynthesis protein FlhA [K02400]
* Rsph17025_2613: flagellar biosynthesis protein FlhA [K02400]
* Rsph17025_1654: flagellar biosynthetic protein FlhB [K02401]
* Rsph17025_2611: type III secretion exporter [K02401]
* Rsph17025_1621: Flagellar basal body P-ring biosynthesis protein-like protein [K02386]
* Rsph17025_2606: SAF domain [K02386]
* Rsph17025_1672: flagellar basal-body rod protein FlgB [K02387]
* Rsph17025_2600: Flagellar basal body protein-like protein [K02387]
* Rsph17025_1671: flagellar basal-body rod protein FlgC [K02388]
* Rsph17025_2601: protein of unknown function DUF1078 domain protein [K02388]
* Rsph17025_1670: flagellar hook capping protein [K02389]
* Rsph17025_2595: flagellar hook capping protein [K02389]
* Rsph17025_1669: flagellar basal body FlaE domain protein [K02390]
* Rsph17025_2736: protein of unknown function DUF1078 domain protein [K02390]
* Rsph17025_1668: protein of unknown function DUF1078 domain protein [K02391]
* Rsph17025_2604: Flagellar hook protein FlgE-like protein [K02391]
* Rsph17025_1667: flagellar basal-body rod protein FlgG [K02392]
* Rsph17025_2605: flagellar basal-body rod protein FlgG [K02392]
* Rsph17025_1666: flagellar L-ring protein [K02393]
* Rsph17025_2607: flagellar L-ring protein [K02393]
* Rsph17025_1665: flagellar P-ring protein [K02394]
* Rsph17025_2739: flagellar P-ring protein [K02394]
* Rsph17025_1664: hypothetical protein [K02395]
* Rsph17025_2597: hypothetical protein [K02395]
* Rsph17025_1663: flagellar hook-associated protein FlgK [K02396]
* Rsph17025_2737: flagellar hook-associated protein FlgK [K02396]
* Rsph17025_1662: Flagellin and related hook-associated protein-like protein [K02397]
* Rsph17025_2738: hypothetical protein [K02397]
* Rsph17025_1619: protein of unknown function DUF400 [K09860]
* Rsph17025_1658: flagellin domain protein [K02406]
* Rsph17025_1659: flagellar hook-associated 2 domain protein [K02407]
* Rsph17025_1628: Flagellin-specific chaperone FliS-like protein [K02422]
* Rsph17025_2749: MotA/TolQ/ExbB proton channel [K02556]
* Rsph17025_1394: MotA/TolQ/ExbB proton channel [K02556]
* Rsph17025_2208: OmpA/MotB domain protein [K02557]
* Rsph17025_2735: Flagellar motor protein-like protein [K02557]
* Rsph17025_1395: OmpA/MotB domain protein [K02557]
* Rsph17025_1622: hypothetical protein [K02398]
* Rsph17025_0841: RNA polymerase, sigma 70 subunit, RpoD [K03086]
* Rsph17025_1660: sigma54 specific transcriptional regulator, Fis family [K10941]
* Rsph17025_3654: FAD-dependent pyridine nucleotide-disulphide oxidoreductase [K03092]
* Rsph17025_1657: RNA polymerase, sigma 54 subunit, RpoN [K03092]
* Rsph17025_1260: RNA polymerase, sigma 54 subunit, RpoN [K03092]
* Rsph17025_1639: sigma-54 factor, interaction domain-containing protein [K10943]
* Rsph17025_1616: RNA polymerase, sigma 28 subunit, FliA/WhiG [K02405]

This pathway is Flagellar assembly - Cereibacter sphaeroides ATCC 17025.
KEGG pathway rsq02040
Class: Cellular Processes > Cell motility

Related pathways:
* Bacterial chemotaxis; Bacterial secretion system
